One subsystem of Gut microbiome atlas model msp_0225, a genome-scale metabolic model of Alistipes obesi (metagenomic species pangenome msp_0225): 11 reactions.
The model file names no subsystems; reactions are grouped by the subsystem or pathway that their identifiers have in BiGG, VMH, KEGG or MetaCyc, so a group may be only a fragment of its pathway.

1. D-Glucitol:NAD+ 2-oxidoreductase, EC 1.1.1.14, 1.1.1.15
   NAD + Sorbitol ⇌ NADH + H+ + D-Fructose  (cytosol)

2. L-Rhamnose ketol-isomerase, EC 5.3.1.14
   L-Rhamnose ⇌ L-Rhamnulose  (cytosol)

3. ATP:L-rhamnulose 1-phosphotransferase, EC 2.7.1.5
   ATP + L-Rhamnulose ⇌ ADP + L-Rhamnulose 1-phosphate  (cytosol)

4. L-Rhamnulose-1-phosphate lactaldehyde-lyase, EC 4.1.2.19
   L-Rhamnulose 1-phosphate ⇌ Glycerone-phosphate + L-Lactaldehyde  (cytosol)

5. D-Fructose 1-phosphate D-glyceraldehyde-3-phosphate-lyase, EC 4.1.2.13
   D-fructose-1-phosphate → Glycerone-phosphate + D-Glyceraldehyde  (cytosol)

6. D-Sorbitol:(acceptor) 1-oxidoreductase, EC 1.1.99.21
   FAD + Sorbitol ⇌ L-Sorbose + FADH2  (cytosol)

7. GDP-L-fucose:NADP+ 4-oxidoreductase (3,5-epimerizing), EC 1.1.1.271
   NADPH + H+ + GDP-4-dehydro-D-rhamnose → NADP + GDP-L-fucose  (cytosol)

8. Protein-N(pai)-phosphohistidine:sugar N(pai)-phosphotransferase, EC 2.7.1.69
   H+ + D-Mannose + Protein N-pros-phosphohistidine → D-mannose-6-phosphate + Protein histidine  (cytosol)

9. D-Mannose 6-phosphate 1,6-phosphomutase, EC 5.4.2.8
   D-mannose-6-phosphate ⇌ D-Mannose1-phosphate  (cytosol)

10. GTP:alpha-D-mannose-1-phosphate guanylyltransferase, EC 2.7.7.13
   GTP + D-Mannose1-phosphate ⇌ PPi + GDP-mannose  (cytosol)

11. Protein-N(pai)-phosphohistidine:sugar N(pai)-phosphotransferase, EC 2.7.1.69
   H+ + D-Mannitol + Protein N-pros-phosphohistidine → D-mannitol-1-phosphate + Protein histidine  (cytosol)

Subsystem: Fructose and mannose metabolism